One subsystem of ZS_bin_11_pep (JianfengLiu1/Biohydrogen_GEMs_iMeta), a genome-scale metabolic model of an organism or community that the file does not name: 27 reactions and 16 genes.
The model file names no subsystems; reactions are grouped by the subsystem or pathway that their identifiers have in BiGG, VMH, KEGG or MetaCyc, so a group may be only a fragment of its pathway.

- 2 D-Alanine + ATP <=> ADP + D-Alanyl-D-alanine + H+ + Phosphate in the cytosol. D-alanine-D-alanine ligase (reversible) (EC 6.3.2.4), encoded by ZS_bin_11_GM000445.
- D-Alanyl-D-alanine + ATP + UDP-N-acetylmuramoyl-L-alanyl-D-gamma-glutamyl-meso-2,6-diaminopimelate => ADP + H+ + Phosphate + UDP-N-acetylmuramoyl-L-alanyl-D-glutamyl-meso-2,6-diaminopimeloyl-D-alanyl-D-alanine in the cytosol. UDP-N-acetylmuramoyl-L-alanyl-D-glutamyl-meso-2,6-diaminopimeloyl-D-alanyl-D-alanine synthetase (EC 6.3.2.10), encoded by ZS_bin_11_GM001089.
- Undecaprenyl phosphate + UDP-N-acetylmuramoyl-L-alanyl-D-glutamyl-meso-2,6-diaminopimeloyl-D-alanyl-D-alanine => Undecaprenyl-diphospho-N-acetylmuramoyl-L-alanyl-D-glutamyl-meso-2,6-diaminopimeloyl-D-alanyl-D-alanine + UMP in the cytosol. Phospho-N-acetylmuramoyl-pentapeptide-transferase (meso-2,6-diaminopimelate) (EC 2.7.8.13), encoded by ZS_bin_11_GM001088.
- UDP-N-acetyl-D-glucosamine + Undecaprenyl-diphospho-N-acetylmuramoyl-L-alanyl-D-glutamyl-meso-2,6-diaminopimeloyl-D-alanyl-D-alanine => H+ + Undecaprenyl-diphospho-N-acetylmuramoyl-(N-acetylglucosamine)-L-ala-D-glu-meso-2,6-diaminopimeloyl-D-ala-D-ala + UDP in the cytosol. UDP-N-acetylglucosamine-N-acetylmuramyl-(pentapeptide)pyrophosphoryl-undecaprenol N-acetylglucosamine transferase (EC 2.4.1.227), encoded by ZS_bin_11_GM001085.
- ATP [cytosol] + CoA [cytosol] + Dodecanoate (n-C12:0) [periplasm] + H+ [periplasm] => AMP [cytosol] + Dodecanoyl-CoA (n-C12:0CoA) [cytosol] + H+ [cytosol] + Diphosphate [cytosol]. Fatty-acid-CoA ligase (dodecanoate transport via vectoral Co-A coupling), encoded by ZS_bin_11_GM000717.
- ATP [cytosol] + CoA [cytosol] + H+ [periplasm] + Tetradecanoate (n-C14:0) [periplasm] => AMP [cytosol] + H+ [cytosol] + Diphosphate [cytosol] + Tetradecanoyl-CoA (n-C14:0CoA) [cytosol]. Fatty-acid-CoA ligase (tetradecanoate transport via vectoral Co-A coupling), encoded by ZS_bin_11_GM000717.
- H2O + Tetradecanoyl-CoA (n-C14:0CoA) => CoA + H+ + Tetradecanoate (n-C14:0) in the cytosol. Fatty-acid-CoA thioesterase (tetradecanoate) (EC 3.1.2.2), no gene assigned.
- ATP [cytosol] + CoA [cytosol] + H+ [periplasm] + Tetradecenoate (n-C14:1) [periplasm] => AMP [cytosol] + H+ [cytosol] + Diphosphate [cytosol] + Tetradecenoyl-CoA (n-C14:1CoA) [cytosol]. Fatty-acid-CoA ligase (tetradecenoate transport via vectoral Co-A coupling), encoded by ZS_bin_11_GM000717.
- ATP [cytosol] + CoA [cytosol] + H+ [periplasm] + Hexadecanoate (n-C16:0) [periplasm] => AMP [cytosol] + H+ [cytosol] + Palmitoyl-CoA (n-C16:0CoA) [cytosol] + Diphosphate [cytosol]. Fatty-acid-CoA ligase (hexadecanoate transport via vectoral Co-A coupling), encoded by ZS_bin_11_GM000717.
- ATP [cytosol] + CoA [cytosol] + H+ [periplasm] + Hexadecenoate (n-C16:1) [periplasm] => AMP [cytosol] + H+ [cytosol] + Hexadecenoyl-CoA (n-C16:1CoA) [cytosol] + Diphosphate [cytosol]. Fatty-acid-CoA ligase (hexadecenoate transport via vectoral Co-A coupling), encoded by ZS_bin_11_GM000717.
- H2O + Hexadecenoyl-CoA (n-C16:1CoA) => CoA + H+ + Hexadecenoate (n-C16:1) in the cytosol. Fatty-acid-CoA thioesterase (hexadecenoate), no gene assigned.
- Acyl carrier protein + ATP + Hexadecenoate (n-C16:1) => AMP + Cis-hexadec-9-enoyl-[acyl-carrier protein] (n-C16:1) + Diphosphate in the cytosol. Acyl-[acyl-carrier-protein] synthetase  (n-C16:1), no gene assigned.
- ATP [cytosol] + CoA [cytosol] + H+ [periplasm] + Octadecenoate (n-C18:1) [periplasm] => AMP [cytosol] + H+ [cytosol] + Octadecenoyl-CoA (n-C18:1CoA) [cytosol] + Diphosphate [cytosol]. Fatty-acid-CoA ligase (octadecenoate transport via vectoral Co-A coupling), encoded by ZS_bin_11_GM000717.
- ATP [cytosol] + CoA [cytosol] + H+ [periplasm] + Hexanoate (n-C6:0) [periplasm] => AMP [cytosol] + H+ [cytosol] + Hexanoyl-CoA (n-C6:0CoA) [cytosol] + Diphosphate [cytosol]. Fatty-acid-CoA ligase (hexanoate transport via vectoral Co-A coupling), encoded by ZS_bin_11_GM000717.
- ATP [cytosol] + CoA [cytosol] + H+ [periplasm] + Octanoate (n-C8:0) [periplasm] => AMP [cytosol] + H+ [cytosol] + Octanoyl-CoA (n-C8:0CoA) [cytosol] + Diphosphate [cytosol]. Fatty-acid-CoA ligase (octanoate transport via vectoral Co-A coupling), encoded by ZS_bin_11_GM000717.
- Acetyl-CoA + D-Glucosamine 1-phosphate => N-Acetyl-D-glucosamine 1-phosphate + CoA + H+ in the cytosol. Glucosamine-1-phosphate N-acetyltransferase (EC 2.3.1.157, 2.3.1.4), encoded by ZS_bin_11_GM000153.
- N-Acetyl-D-glucosamine 1-phosphate + H+ + UTP => Diphosphate + UDP-N-acetyl-D-glucosamine in the cytosol. UDP-N-acetylglucosamine diphosphorylase (EC 2.7.7.23), encoded by ZS_bin_11_GM000153.
- Phosphoenolpyruvate + UDP-N-acetyl-D-glucosamine => Phosphate + UDP-N-acetyl-3-O-(1-carboxyvinyl)-D-glucosamine in the cytosol. UDP-N-acetylglucosamine 1-carboxyvinyltransferase (EC 2.5.1.7), encoded by ZS_bin_11_GM000435.
- H+ + NADPH + UDP-N-acetyl-3-O-(1-carboxyvinyl)-D-glucosamine => NADP+ + UDP-N-acetylmuramate in the cytosol. UDP-N-acetylenolpyruvoylglucosamine reductase (EC 1.3.1.98), encoded by ZS_bin_11_GM000583.
- L-Alanine + ATP + UDP-N-acetylmuramate => ADP + H+ + Phosphate + UDP-N-acetylmuramoyl-L-alanine in the cytosol. UDP-N-acetylmuramoyl-L-alanine synthetase (EC 6.3.2.8), encoded by ZS_bin_11_GM000152.
- ATP + D-Glutamate + UDP-N-acetylmuramoyl-L-alanine => ADP + H+ + Phosphate + UDP-N-acetylmuramoyl-L-alanyl-D-glutamate in the cytosol. UDP-N-acetylmuramoyl-L-alanyl-D-glutamate synthetase (EC 6.3.2.9), encoded by ZS_bin_11_GM001087.
- Meso-2,6-Diaminoheptanedioate + ATP + UDP-N-acetylmuramoyl-L-alanyl-D-glutamate => ADP + H+ + Phosphate + UDP-N-acetylmuramoyl-L-alanyl-D-gamma-glutamyl-meso-2,6-diaminopimelate in the cytosol. UDP-N-acetylmuramoyl-L-alanyl-D-glutamyl-meso-2,6-diaminopimelate synthetase (EC 6.3.2.13), encoded by ZS_bin_11_GM000971.
- D-Fructose 6-phosphate + L-Glutamine => D-Glucosamine 6-phosphate + L-Glutamate in the cytosol. Glutamine-fructose-6-phosphate transaminase (EC 2.6.1.16), encoded by ZS_bin_11_GM000736.
- D-Glucosamine 1-phosphate <=> D-Glucosamine 6-phosphate in the cytosol. Phosphoglucosamine mutase (EC 5.4.2.10), encoded by ZS_bin_11_GM000737.
- D-Glutamate <=> L-Glutamate in the cytosol. Glutamate racemase (EC 5.1.1.3), encoded by ZS_bin_11_GM000942 or ZS_bin_11_GM000980.
- H2O + Undecaprenyl diphosphate => H+ + Phosphate + Undecaprenyl phosphate in the cytosol. Undecaprenyl-diphosphatase, encoded by ZS_bin_11_GM000577.
- H2O + Undecaprenyl diphosphate => H+ + Phosphate + Undecaprenyl phosphate in the extracellular space. Undecaprenyl-diphosphatase (periplasm), encoded by ZS_bin_11_GM000577.

Subsystem: Cell Envelope Biosynthesis